Pathway: Amino sugar and nucleotide sugar metabolism - Arthrobacter sp. YC-RL1
KEGG pathway ary00520
Organism: Arthrobacter sp. YC-RL1 (Prokaryotes > Bacteria > Actinomycetota > Arthrobacter)
Genes are placed on KEGG's reference pathway by orthology. The organism may not use every step.
Class: Metabolism > Glycan biosynthesis and metabolism

UDP-MurNAc biosynthesis, Fru-6P => UDP-MurNAc (module M00995, complete in this genome)
(1) D-Fructose 6-phosphate => D-Glucosamine 6-phosphate. L-Glutamine + D-Fructose 6-phosphate <=> L-Glutamate + D-Glucosamine 6-phosphate (R00768, EC 2.6.1.16). Catalysed by glutamine---fructose-6-phosphate transaminase (isomerizing): ATC04_06320.
(2) D-Glucosamine 6-phosphate <=> alpha-D-Glucosamine 1-phosphate. alpha-D-Glucosamine 1-phosphate <=> D-Glucosamine 6-phosphate (R02060, EC 5.4.2.10). Catalysed by phosphoglucosamine mutase: ATC04_06280.
(3) alpha-D-Glucosamine 1-phosphate => N-Acetyl-alpha-D-glucosamine 1-phosphate. Acetyl-CoA + alpha-D-Glucosamine 1-phosphate <=> CoA + N-Acetyl-alpha-D-glucosamine 1-phosphate (R05332, EC 2.3.1.157). Catalysed by bifunctional UDP-N-acetylglucosamine pyrophosphorylase / glucosamine-1-phosphate N-acetyltransferase: glmU (ATC04_14045).
(4) N-Acetyl-alpha-D-glucosamine 1-phosphate => UDP-N-acetyl-alpha-D-glucosamine. UTP + N-Acetyl-alpha-D-glucosamine 1-phosphate <=> Diphosphate + UDP-N-acetyl-alpha-D-glucosamine (R00416, EC 2.7.7.23). Catalysed by bifunctional UDP-N-acetylglucosamine pyrophosphorylase / glucosamine-1-phosphate N-acetyltransferase: glmU.
(5) UDP-N-acetyl-alpha-D-glucosamine => UDP-N-acetyl-3-(1-carboxyvinyl)-D-glucosamine. Phosphoenolpyruvate + UDP-N-acetyl-alpha-D-glucosamine <=> UDP-N-acetyl-3-(1-carboxyvinyl)-D-glucosamine + Orthophosphate (R00660, EC 2.5.1.7). Catalysed by UDP-N-acetylglucosamine 1-carboxyvinyltransferase: ATC04_10675.
(6) UDP-N-acetyl-3-(1-carboxyvinyl)-D-glucosamine => UDP-N-acetylmuramate. UDP-N-acetylmuramate + NAD+ <=> UDP-N-acetyl-3-(1-carboxyvinyl)-D-glucosamine + NADH + H+ (R03191, EC 1.3.1.98). Catalysed by UDP-N-acetylmuramate dehydrogenase: ATC04_05915. Alternatively: UDP-N-acetylmuramate + NADP+ <=> UDP-N-acetyl-3-(1-carboxyvinyl)-D-glucosamine + NADPH + H+ (R03192, EC 1.3.1.98). Catalysed by UDP-N-acetylmuramate dehydrogenase: ATC04_05915.

UDP-Glc biosynthesis, Glc => UDP-Glc (module M00549, complete in this genome)
(1) alpha-D-Glucose => alpha-D-Glucose 6-phosphate. ATP + alpha-D-Glucose <=> ADP + alpha-D-Glucose 6-phosphate (R01786, EC 2.7.1.2). Catalysed by glucokinase: ATC04_01145, ATC04_01620, ATC04_13605. Alternatively: Polyphosphate + alpha-D-Glucose <=> Polyphosphate + alpha-D-Glucose 6-phosphate (R02189, EC 2.7.1.63). Catalysed by polyphosphate glucokinase: ATC04_04065.
(2) alpha-D-Glucose 6-phosphate <=> D-Glucose 1-phosphate. D-Glucose 1-phosphate <=> alpha-D-Glucose 6-phosphate (R00959, EC 5.4.2.2). Catalysed by phosphoglucomutase: ATC04_00355.
(3) D-Glucose 1-phosphate <=> UDP-glucose. UTP + D-Glucose 1-phosphate <=> Diphosphate + UDP-glucose (R00289, EC 2.7.7.9). Catalysed by UTP--glucose-1-phosphate uridylyltransferase: ATC04_10615.

GDP-Man biosynthesis, Fru-6P => GDP-Man (module M01000, complete in this genome)
(1) D-Fructose 6-phosphate <=> D-Mannose 6-phosphate. D-Mannose 6-phosphate <=> D-Fructose 6-phosphate (R00772, EC 5.3.1.8). Catalysed by mannose-6-phosphate isomerase: ATC04_14230.
(2) D-Mannose 6-phosphate <=> D-Mannose 1-phosphate (R01818, EC 5.4.2.8). Catalysed by phosphomannomutase: ATC04_13970, manB (ATC04_15730).
(3) D-Mannose 1-phosphate <=> GDP-mannose. GTP + D-Mannose 1-phosphate <=> Diphosphate + GDP-mannose (R00885, EC 2.7.7.13). Catalysed by mannose-1-phosphate guanylyltransferase: ATC04_14465.

UDP-Gal biosynthesis, Gal => UDP-Gal (module M00554, complete in this genome)
(1) alpha-D-Galactose => alpha-D-Galactose 1-phosphate. ATP + alpha-D-Galactose <=> ADP + alpha-D-Galactose 1-phosphate (R01092, EC 2.7.1.6). Catalysed by galactokinase: ATC04_01070.
(2) alpha-D-Galactose 1-phosphate <=> UDP-alpha-D-galactose. UDP-glucose + alpha-D-Galactose 1-phosphate <=> D-Glucose 1-phosphate + UDP-alpha-D-galactose (R00955, EC 2.7.7.12). Catalysed by UDPglucose--hexose-1-phosphate uridylyltransferase: ATC04_01065.

Further reactions
* UDP-glucose => UDP-glucuronate. UDP-glucose + H2O + 2 NAD+ <=> UDP-glucuronate + 2 NADH + 2 H+ (R00286, EC 1.1.1.22). Catalysed by UDPglucose 6-dehydrogenase: ATC04_06285.
* UDP-glucose <=> UDP-alpha-D-galactose (R00291, EC 5.1.3.2). Catalysed by UDP-glucose 4-epimerase: ATC04_01075, ATC04_10740.
* D-Glucosamine 6-phosphate => D-Fructose 6-phosphate. D-Glucosamine 6-phosphate + H2O <=> D-Fructose 6-phosphate + Ammonia (R00765, EC 3.5.99.6). Catalysed by glucosamine-6-phosphate deaminase: ATC04_13795.
* N-Acetyl-D-mannosamine 6-phosphate <=> N-Acetyl-D-glucosamine 6-phosphate. N-Acetyl-D-glucosamine 6-phosphate <=> N-Acetyl-D-mannosamine 6-phosphate (R02087, EC 5.1.3.9). Catalysed by N-acylglucosamine-6-phosphate 2-epimerase: ATC04_01625.
* N-Acetyl-D-glucosamine 6-phosphate => D-Glucosamine 6-phosphate. N-Acetyl-D-glucosamine 6-phosphate + H2O <=> D-Glucosamine 6-phosphate + Acetate (R02059, EC 3.5.1.25). Catalysed by N-acetylglucosamine-6-phosphate deacetylase: ATC04_11765.
* Chitobiose => N-Acetyl-D-glucosamine. Chitobiose + H2O <=> 2 N-Acetyl-D-glucosamine (R00022, EC 3.2.1.52). Catalysed by beta-N-acetylhexosaminidase: ATC04_13790, ATC04_16255.
* alpha-D-Glucose 6-phosphate <=> beta-D-Fructose 6-phosphate (R02740, EC 5.3.1.9). Catalysed by glucose-6-phosphate isomerase: ATC04_08250.
* alpha-D-Glucose 6-phosphate <=> D-Fructose 6-phosphate (R13199, EC 5.3.1.9). Catalysed by glucose-6-phosphate isomerase: ATC04_08250.
* D-Glucose 1-phosphate => dTDP-glucose. dTTP + D-Glucose 1-phosphate <=> Diphosphate + dTDP-glucose (R02328, EC 2.7.7.24). Catalysed by glucose-1-phosphate thymidylyltransferase: ATC04_11015.
* D-Fructose => D-Fructose 6-phosphate. ATP + D-Fructose <=> ADP + D-Fructose 6-phosphate (R00760, EC 2.7.1.4). Catalysed by fructokinase: ATC04_00460, ATC04_03965.

Modules complete in this genome
* UDP-Glc biosynthesis, Glc => UDP-Glc (M00549)
* UDP-Gal biosynthesis, Gal => UDP-Gal (M00554)
* UDP-GlcNAc biosynthesis, prokaryotes, Fru-6P => UDP-GlcNAc (M00909)
* UDP-MurNAc biosynthesis, Fru-6P => UDP-MurNAc (M00995)
* GDP-Man biosynthesis, Fru-6P => GDP-Man (M01000)
